One subsystem of KBase model GCF_000008185.1, a genome-scale metabolic model of Treponema denticola ATCC 35405: 3 reactions and 4 genes.
The model file names no subsystems; reactions are grouped by the subsystem or pathway that their identifiers have in BiGG, VMH, KEGG or MetaCyc, so a group may be only a fragment of its pathway.

- H2O + NAD + D-Erythrose4-phosphate → NADH + 2 H+ + 4-Phosphoerythronate in the cytosol. D-erythrose 4-phosphate:NAD+ oxidoreductase (EC 1.2.1.72), encoded by gap [TDE1488]. KEGG R01825.
- H2O + 4-(Phosphonooxy)-threonine → Phosphate + 4-Hydroxy-L-threonine in the cytosol. O-Phospho-4-hydroxy-L-threonine phospho-lyase (adding water) (EC 4.2.3.1), encoded by TDE_RS12605 [TDE2676] and TDE_RS10370 [TDE2192]. KEGG R05086.
- L-Glutamine + Glyceraldehyde3-phosphate + D-Ribulose5-phosphate → 3 H2O + Phosphate + Pyridoxal phosphate + L-Glutamate + H+ in the cytosol. Pyridoxal 5-phosphate synthase, encoded by pdxS [TDE0456].

Genes: gap, TDE_RS12605, TDE_RS10370, pdxS

Subsystem: Vitamin B6 metabolism